AGORA2 Escherichia coli P0304816 15: Valine, leucine, and isoleucine metabolism
Organism: Escherichia coli P0304816 15
29 reactions and 28 genes.

1. acyl-CoA dehydrogenase (Isobutiryl-CoA) (ACOADH2), EC 1.3.8.1
   2 isobutyryl-CoA(4-) + O2 → 2 2-Methylprop-2-enoyl-CoA + 2 Water  (cytosol)
   Genes: ECP030481615_RS01050

2. dihydroxy-acid dehydratase (2,3-dihydroxy-3-methylbutanoate) (DHAD1), EC 4.2.1.9
   (R)-2,3-Dihydroxy-3-methylbutanoate → 3-methyl-2-oxobutanoate + Water  (cytosol)
   Genes: 1116191.3.4045.peg

3. 3-methyl-2-oxobutanoate synthase (3MOBS), EC 2.3.3.13, 4.1.3.12
   3-Carboxy-3-hydroxy-4-methylpentanoate + Coenzyme A + proton ⇌ 3-methyl-2-oxobutanoate + Acetyl-CoA + Water  (cytosol)
   Genes: 1116191.3.38.peg

4. Valine Transaminase (VALTA), EC 2.6.1.42, 2.6.1.6
   2-Oxoglutarate + L-valine ⇌ 3-methyl-2-oxobutanoate + L-glutamate  (cytosol)
   Genes: 1116191.3.4044_18.peg

5. Valine-pyruvate aminotransferase, reversible (VPAMTr), EC 2.6.1.66
   Pyruvate + L-valine ⇌ 3-methyl-2-oxobutanoate + L-alanine  (cytosol)
   Genes: 1116191.3.3839.peg

6. Isoleucine Transaminase (ILETA), EC 2.6.1.42
   2-Oxoglutarate + L-isoleucine ⇌ 3-methyl-2-oxopentanoate + L-glutamate  (cytosol)
   Genes: 1116191.3.4044_18.peg

7. 2-oxoisovalerate dehydrogenase (acylating; 3-methyl-2-oxopentanoate) (OIVD3), EC 1.2.1.25
   3-methyl-2-oxopentanoate + Coenzyme A + Nicotinamide adenine dinucleotide → 2-methylbutanoyl-CoA(4-) + Carbon dioxide + Nicotinamide adenine dinucleotide - reduced  (cytosol)

8. (S)-2-methylbutanoyl-CoA:oxygen 2,3-oxidoreductase (ACOAD20), EC 1.3.8.1
   2 2-methylbutanoyl-CoA(4-) + O2 → 2 2-methylcrotonoyl-CoA(4-) + 2 Water  (cytosol)
   Genes: ECP030481615_RS01050

9. Leucine Transaminase (LEUTA), EC 2.6.1.42, 2.6.1.6, 2.6.1.67
   2-Oxoglutarate + L-leucine ⇌ 4-methyl-2-oxopentanoate + L-glutamate  (cytosol)
   Genes: 1116191.3.4044_18.peg

10. 2-oxoisovalerate dehydrogenase (acylating; 4-methyl-2-oxopentaoate) (OIVD1r), EC 1.2.1.25
   4-methyl-2-oxopentanoate + Coenzyme A + Nicotinamide adenine dinucleotide ⇌ Carbon dioxide + Isovaleryl-CoA + Nicotinamide adenine dinucleotide - reduced  (cytosol)

11. 3 hydroxyisobutyrate dehydrogenase (HIBD), EC 1.1.1.31
   3-hydroxy-2-methylpropanoate + Nicotinamide adenine dinucleotide → 2-methyl-3-oxopropanoate + proton + Nicotinamide adenine dinucleotide - reduced  (cytosol)
   Genes: ECP030481615_RS20910 or ECP030481615_RS12550

12. (2R,3S)-3-methylmalate:NAD+ oxidoreductase (IPMD2)
   D-erythro-3-Methylmalate + Nicotinamide adenine dinucleotide → 2-Oxobutanoate + Carbon dioxide + Nicotinamide adenine dinucleotide - reduced  (cytosol)
   Genes: 1116191.3.37.peg

13. (S)-2-Aceto-2-hydroxybutanoate pyruvate-lyase (carboxylating) (ACHBPL), EC 2.2.1.6
   2-Oxobutanoate + Hydroxy ethyl Thiamin diphosphate ⇌ (S)-2-Aceto-2-hydroxybutanoate + Thiamine diphosphate  (cytosol)
   Genes: 1116191.3.3947_7.peg or 1116191.3.3948_6.peg or 1116191.3.4042_6.peg or 1116191.3.4043_7.peg or 1116191.3.42_6.peg or 1116191.3.43_7.peg

14. (S)-2-Aceto-2-hydroxybutanoate isomerase (2AHBUTI), EC 1.1.1.86, 5.4.99.3
   (S)-2-Aceto-2-hydroxybutanoate ⇌ (R)-3-Hydroxy-3-methyl-2-oxopentanoate  (cytosol)
   Genes: ECP030481615_RS20510

15. (R)-2,3-Dihydroxy-3-methylpentanoate:NADP+ oxidoreductase (23DHMPO), EC 1.1.1.86
   (R)-2,3-Dihydroxy-3-methylpentanoate + Nicotinamide adenine dinucleotide phosphate ⇌ (R)-3-Hydroxy-3-methyl-2-oxopentanoate + proton + Nicotinamide adenine dinucleotide phosphate - reduced  (cytosol)
   Genes: ECP030481615_RS20510

16. ketol-acid reductoisomerase (2-Acetolactate) (KARA2), EC 1.1.1.86
   (S)-2-Aceto-2-hydroxybutanoate + proton + Nicotinamide adenine dinucleotide phosphate - reduced ⇌ (R)-2,3-Dihydroxy-3-methylpentanoate + Nicotinamide adenine dinucleotide phosphate  (cytosol)
   Genes: 1116191.3.4048.peg

17. Dihydroxy-acid dehydratase (2,3-dihydroxy-3-methylpentanoate) (DHAD2), EC 4.2.1.9
   (R)-2,3-Dihydroxy-3-methylpentanoate → 3-methyl-2-oxopentanoate + Water  (cytosol)
   Genes: 1116191.3.4045.peg

18. pyruvatethiamin diphosphate acetaldehydetransferase (ACLS_a), EC 2.2.1.6
   proton + Pyruvate + Thiamine diphosphate → Carbon dioxide + Hydroxy ethyl Thiamin diphosphate  (cytosol)
   Genes: ((ECP030481615_RS00210 or ECP030481615_RS19965 or ECP030481615_RS20485) and (ECP030481615_RS00205 or ECP030481615_RS19970 or ECP030481615_RS20480)) or ECP030481615_RS00390

19. 2-Acetolactate pyruvate-lyase (carboxylating) (ACLS_b), EC 2.2.1.6
   (S)-2-Acetolactate + Thiamine diphosphate ⇌ Hydroxy ethyl Thiamin diphosphate + Pyruvate  (cytosol)
   Genes: 1116191.3.3947_7.peg or 1116191.3.3948_6.peg or 1116191.3.4042_6.peg or 1116191.3.4043_7.peg or 1116191.3.42_6.peg or 1116191.3.43_7.peg

20. Lipoamide synthase (LPAMS), EC 1.2.4.1
   S-Acetyldihydrolipoamide + Thiamine diphosphate → Hydroxy ethyl Thiamin diphosphate + lipoamide  (cytosol)
   Genes: ECP030481615_RS00390

21. 3-isopropylmalate dehydrogenase (EC 1.1.1.85) (IPMDr)
   3-Carboxy-2-hydroxy-4-methylpentanoate + Nicotinamide adenine dinucleotide ⇌ 3-Carboxy-4-methyl-2-oxopentanoate + proton + Nicotinamide adenine dinucleotide - reduced  (cytosol)
   Genes: 1116191.3.37.peg

22. 2-Oxo-4-methyl-3-carboxypentanoate decarboxylation (OMCDC), EC 1.1.1.85
   3-Carboxy-4-methyl-2-oxopentanoate + proton → 4-methyl-2-oxopentanoate + Carbon dioxide  (cytosol)

23. 3-isopropylmalate dehydratase (IPPMIa), EC 4.2.1.33
   3-Carboxy-2-hydroxy-4-methylpentanoate ⇌ 2-Isopropylmaleate + Water  (cytosol)
   Genes: 1116191.3.35_16.peg or 1116191.3.36_15.peg

24. 2-isopropylmalate hydratase (IPPMIb), EC 4.2.1.33
   2-Isopropylmaleate + Water ⇌ 3-Carboxy-3-hydroxy-4-methylpentanoate  (cytosol)
   Genes: 1116191.3.35_16.peg or 1116191.3.36_15.peg

25. ketol-acid reductoisomerase (2,3-dihydroxy-3-methylbutanoate) (KARA1), EC 1.1.1.86
   (R)-2,3-Dihydroxy-3-methylbutanoate + Nicotinamide adenine dinucleotide phosphate ⇌ (S)-2-Acetolactate + proton + Nicotinamide adenine dinucleotide phosphate - reduced  (cytosol)
   Genes: 1116191.3.4048.peg

26. (S)-2-Acetolactate isomerase (ALACI), EC 5.4.99.3, 1.1.1.86
   (S)-2-Acetolactate ⇌ 2-Oxo-3-hydroxyisovalerate  (cytosol)
   Genes: 1116191.3.4048.peg

27. ketol-acid reductoisomerase (2,3-dihydroxy-3-methylbutanoate) (KARA3), EC 1.1.1.86
   (R)-2,3-Dihydroxy-3-methylbutanoate + Nicotinamide adenine dinucleotide phosphate ⇌ 2-Oxo-3-hydroxyisovalerate + proton + Nicotinamide adenine dinucleotide phosphate - reduced  (cytosol)
   Genes: 1116191.3.4048.peg

28. 2-Methylacetyl-CoA thiolase (MACCOAT), EC 2.3.1.16
   2-methylacetoacetyl-CoA(4-) + Coenzyme A → Acetyl-CoA + Propanoyl-CoA  (cytosol)
   Genes: ECP030481615_RS20905 or ECP030481615_RS12555

29. Methylmalonyl Coenzyme A Decarboxylase (MMCD), EC 4.1.1.9
   proton + (S)-methylmalonyl-CoA(5-) → Carbon dioxide + Propanoyl-CoA  (cytosol)
   Genes: ECP030481615_RS15870

Genes: ECP030481615_RS20510, 1116191.3.38.peg, 1116191.3.3947_7.peg, 1116191.3.3948_6.peg, 1116191.3.4042_6.peg, 1116191.3.4043_7.peg, 1116191.3.42_6.peg, 1116191.3.43_7.peg, ECP030481615_RS00210, ECP030481615_RS19965, ECP030481615_RS20485, ECP030481615_RS00205, ECP030481615_RS19970, ECP030481615_RS20480, ECP030481615_RS00390, ECP030481615_RS01050, 1116191.3.4048.peg, 1116191.3.4045.peg, ECP030481615_RS20910, ECP030481615_RS12550, 1116191.3.4044_18.peg, 1116191.3.37.peg, 1116191.3.35_16.peg, 1116191.3.36_15.peg, ECP030481615_RS20905, ECP030481615_RS12555, ECP030481615_RS15870, 1116191.3.3839.peg